Exchange/demand reaction in Campylobacter coli LMG 23342
Subsystem of AGORA2 Campylobacter coli LMG 23342, a genome-scale metabolic model of Campylobacter coli LMG 23342, version 2.01. It holds 129 reactions and 106 genes.

reaction | equation | compartment | EC | gene rule | PMID
DM_atp_c_: Demand for ATP, Cytosolic | ATP + H2O → ADP + H+ + phosphate | cytosol | - | - | -
dreplication: DNA replication | → DNA replication | cytosol | - | unknown genes and (WP_002781958.1 or CCO78_RS02445) and (CCO78_RS05720 or FOC43_RS02270 [WP_002777084.1]) and unknown genes and (WP_002788054.1 or CCO78_RS05465) and CCO78_RS06060 and CCO78_RS05320 and (WP_002831532.1 or CCO78_RS03995) and CCO78_RS03985 and WP_002791653.1 and unknown genes and (CCO78_RS03745 or WP_002780003.1) and CCO78_RS03990 and unknown genes and CCO78_RS06220 and CCO78_RS07485 | -
pbiosynthesis: Protein biosynthesis | → Protein biosynthesis | cytosol | - | CCO78_RS01810 and CCO78_RS05860 and CCO78_RS07895 and CCO78_RS05855 and CCO78_RS03855 and CCO78_RS03830 and CCO78_RS02590 and CCO78_RS05000 and unknown gene and CCO78_RS01080 and CCO78_RS00690 and CCO78_RS03825 and CCO78_RS03335 and (WP_002792379.1 or CCO78_RS00550) and CCO78_RS03810 and CCO78_RS03760 and CCO78_RS04845 and CCO78_RS02350 and unknown gene and CCO78_RS01565 and CCO78_RS07240 and CCO78_RS05665 and CCO78_RS03020 and CCO78_RS06275 and CCO78_RS07085 and CCO78_RS05820 and CCO78_RS03850 and CCO78_RS04295 and CCO78_RS03775 and CCO78_RS05005 and CCO78_RS03845 and unknown gene and CCO78_RS06080 and CCO78_RS01970 and CCO78_RS03785 and CCO78_RS03820 and CCO78_RS01110 and CCO78_RS03325 and CCO78_RS03310 and CCO78_RS01105 and CCO78_RS03780 and CCO78_RS03805 and CCO78_RS05670 and CCO78_RS03495 and CCO78_RS03795 and CCO78_RS01135 and CCO78_RS07150 and CCO78_RS01085 and CCO78_RS03840 and CCO78_RS07100 and CCO78_RS03315 and CCO78_RS03320 and CCO78_RS05715 and CCO78_RS05725 and CCO78_RS05965 and CCO78_RS08205 and CCO78_RS02215 and CCO78_RS06100 and CCO78_RS03835 and CCO78_RS03815 and CCO78_RS03025 and (fmt [WP_002779405.1] or CCO78_RS01015) and CCO78_RS03790 and CCO78_RS02090 and CCO78_RS02585 and CCO78_RS03770 and CCO78_RS04695 and CCO78_RS07145 and CCO78_RS03800 and CCO78_RS07610 and CCO78_RS06370 and CCO78_RS03765 and CCO78_RS06130 and CCO78_RS01100 and CCO78_RS05395 and CCO78_RS07740 and CCO78_RS03410 | -
rtranscription: RNA transcription | → RNA transcription | cytosol | - | CCO78_RS08220 and (CCO78_RS02430 or rnc [WP_002778874.1]) and CCO78_RS04220 and unknown gene and CCO78_RS01090 and CCO78_RS06085 and CCO78_RS01095 and unknown gene and (rpoD [WP_002778994.1] or CCO78_RS00705) and (CCO78_RS04850 or rnpA [WP_002776865.1]) and CCO78_RS02165 and unknown gene and CCO78_RS03330 | -
Boundary reactions, cytosol, leaves the system: 4-Hydroxy-benzyl alcohol; 5-deoxyribose; 5-Methylthio-D-ribose; S-Adenosyl-4-methylthio-2-oxobutanoate; Sodium; Biotin; 5-Deoxyadenosine; [ThiS protein].
Boundary reactions, cytosol, both ways: 4,5-dihydroxy-2,3-pentanedione; Produced biomass; Sulfur; Thiocarboxy-[ThiS protein].
Boundary reactions, extracellular space, both ways: (S)-propane-1,2-diol; 2-Demethylmenaquinone 8; 7-Aminoclonazepam; chenodeoxycholate; Acetate; Adenine; 2-Oxoglutarate; L-alanyl-L-aspartate; L-alanyl-L-glutamine; L-alanyl-L-glutamate; L-alanylglycine; L-alanyl-L-histidine; L-alanyl-L-leucine; L-alanyl-L-threonine; 7-Amino Nitrozepam; L-asparagine; arsenite; arsenate; L-aspartate; Biotin; benzoate; Benzamide; calcium(2+); Cadmium; L-cysteinylglycine; Chloramphenicol; Cholate; Chloride; Carbon dioxide; Co2+; Cu2+; L-cysteine; Clonazepam; deoxycholic acid; laurate; glycochenodeoxycholate; Dimethyl sulfide; Dimethyl sulfoxide; Fe2+; Fe3+; Ferrichrome; L-fucose; Fumarate; glycolaldehyde; glycocholate; D-glucose; L-glutamine; L-glutamate; Glycine; Glycyl-L-asparagine; Glycyl-L-aspartate; Gly-Cys; Glycyl-L-glutamine; Glycyl-L-glutamate; Glycylleucine; Glycyl-L-methionine; Glycylphenylalanine; Glycylproline; Glycyl-L-tyrosine; proton; Water; Hydrogen sulfide; Hg2+; L-isoleucine; potassium; D-lactate; L-lactate; L-leucine; L-malate; methanol; D-Methionine; L-methionine; L-methionyl-L-alanine; L-methionine-R-sulfoxide; L-Methionine Sulfoxide; magnesium; Mn2+; Menaquinone 8; Sodium; Nicotinate; Nicotinamide; Nitrosochloramphenicol; Ammonium; NMN; Nitrite; Nitrate; Nitrazepam, Benzalin, Neozepam; O2; Lead; p-Cresol; Protoheme; hydrogenphosphate; Pimelate; (R)-Pantothenate; Propionate; Diphosphate; L-proline; Pyruvate; Riboflavin; L-serine; sulfate; Spermidine; Succinate; Taurine; taurocholate; taurochenodeoxycholate; Taurodeoxycholic acid; Thiamin; trimethylamine; Trimethylamine N-oxide; tetradecanoate (n-C14:0); L-valine; Zinc.